Fructose and mannose metabolism in Ligilactobacillus salivarius
Subsystem of Lactobacillus salivarius strain CCuG38008 (Tjmoutinho/Lactobacillus), a genome-scale metabolic model of Ligilactobacillus salivarius. It holds 8 reactions and 8 genes.
The model file names no subsystems; reactions are grouped by the subsystem or pathway that their identifiers have in BiGG, VMH, KEGG or MetaCyc, so a group may be only a fragment of its pathway.

reaction | equation | compartment | EC | gene rule | PMID
rxn03886_c: D-sorbitol-6-phosphate:NAD 2-oxidoreductase | NAD + Sorbitol 6-phosphate <-> NADH + H+ + D-fructose-6-phosphate | cytosol | 1.1.1.140 | 1624__SBML_DOTASBML_DOT__peg_._1722 or 1624__SBML_DOTASBML_DOT__peg_._1722 | -
rxn02262_c: ATP:6-deoxy-L-galactose 1-phosphotransferase | ATP + L-Fucose <-> ADP + H+ + L-Fucose 1-phosphate | cytosol | 2.7.1.52 | 1624__SBML_DOTASBML_DOT__peg_._1905 | -
rxn00627_c: ATP:D-fructose 1-phosphotransferase | ATP + D-Fructose <-> ADP + H+ + D-fructose-1-phosphate | cytosol | 2.7.1.3 | 1624__SBML_DOTASBML_DOT__peg_._1283 | -
rxn01492_c: ATP:D-fructose-1-phosphate 6-phosphotransferase | ATP + D-fructose-1-phosphate <-> ADP + H+ + D-fructose-1,6-bisphosphate | cytosol | 2.7.1.56 | 1624__SBML_DOTASBML_DOT__peg_._1905 or 1624__SBML_DOTASBML_DOT__peg_._138 | -
rxn01870_c: D-Fructose 1-phosphate D-glyceraldehyde-3-phosphate-lyase | D-fructose-1-phosphate <-> Glycerone-phosphate + D-Glyceraldehyde | cytosol | 4.1.2.13 | 1624__SBML_DOTASBML_DOT__peg_._164 | -
rxn01621_c: L-Rhamnulose-1-phosphate lactaldehyde-lyase | L-Rhamnulose 1-phosphate <-> Glycerone-phosphate + L-Lactaldehyde | cytosol | 4.1.2.19 | 1624__SBML_DOTASBML_DOT__peg_._1248 | -
rxn00780_c: ATP:D-glyceraldehyde 3-phosphotransferase | ATP + D-Glyceraldehyde <-> ADP + H+ + Glyceraldehyde3-phosphate | cytosol | 2.7.1.28 | 1624__SBML_DOTASBML_DOT__peg_._1439 | -
rxn01329_c: D-Mannose 6-phosphate 1,6-phosphomutase | D-mannose-6-phosphate <-> D-Mannose1-phosphate | cytosol | 5.4.2.8 | 1624__SBML_DOTASBML_DOT__peg_._925 | -

Genes: 1624__SBML_DOTASBML_DOT__peg_._1439, 1624__SBML_DOTASBML_DOT__peg_._1905, 1624__SBML_DOTASBML_DOT__peg_._138, 1624__SBML_DOTASBML_DOT__peg_._1722, 1624__SBML_DOTASBML_DOT__peg_._1283, 1624__SBML_DOTASBML_DOT__peg_._164, 1624__SBML_DOTASBML_DOT__peg_._1248, 1624__SBML_DOTASBML_DOT__peg_._925